L-idonate degradation in an organism or community that the file does not name
Subsystem of NM10 (wtscott31/megasphaera-mjr8396c-gem), a genome-scale metabolic model of an organism or community that the file does not name. It holds 3 reactions and 2 genes.

- ATP + GLCN -> H+ + ADP + 6-Phospho-D-gluconate in the cytosol. ATP:D-Gluconate 6-phosphotransferase (EC 2.7.1.12), encoded by APHY01000043_1_34.
- NAD + GLCN <-> H+ + NADH + 5-Dehydrogluconate in the cytosol. D-Gluconate:NAD+ 5-oxidoreductase (EC 1.1.1.69), encoded by APHY01000084_1_8.
- NADP + GLCN <-> H+ + NADPH + 5-Dehydrogluconate in the cytosol. D-Gluconate:NADP+ 5-oxidoreductase (EC 1.1.1.69), encoded by APHY01000084_1_8.

Genes: APHY01000043_1_34, APHY01000084_1_8